A KEGG organism pathway
Organism: Enterobacter sp. SGAir0187 (Prokaryotes > Bacteria > Enterobacteria > Enterobacter)
The steps and any description are KEGG's general ones. This genome's genes are matched to them by orthology.

[Reaction sequence 1]
(1) D-Glucose 1-phosphate => dTDP-glucose. dTTP + D-Glucose 1-phosphate <=> Diphosphate + dTDP-glucose (R02328, EC 2.7.7.24). Catalysed by glucose-1-phosphate thymidylyltransferase: rfbA (CWR52_20470).
(2) dTDP-glucose => dTDP-4-oxo-6-deoxy-D-glucose. dTDP-glucose <=> dTDP-4-oxo-6-deoxy-D-glucose + H2O (R06513, EC 4.2.1.46). Catalysed by dTDP-glucose 4,6-dehydratase: rfbB (CWR52_20460).
(3) dTDP-4-oxo-6-deoxy-D-glucose <=> dTDP-4-dehydro-beta-L-rhamnose (R06514, EC 5.1.3.13). Catalysed by dTDP-4-dehydrorhamnose 3,5-epimerase: rfbC (CWR52_20475).
(4) dTDP-4-dehydro-beta-L-rhamnose => dTDP-L-rhamnose. dTDP-L-rhamnose + NADP+ <=> dTDP-4-dehydro-beta-L-rhamnose + NADPH + H+ (R02777, EC 1.1.1.133). Catalysed by dTDP-4-dehydrorhamnose reductase: CWR52_20465.

The pathway described above: Polyketide sugar unit biosynthesis - Enterobacter sp. SGAir0187
KEGG pathway lni00523
Class: Metabolism > Metabolism of terpenoids and polyketides

[Modules complete in this genome]
dTDP-L-Rha biosynthesis, Glc-1P => dTDP-L-Rha (M00793)
